Peptide metabolism in Providencia alcalifaciens DSM 30120
Subsystem of AGORA2 Providencia alcalifaciens DSM 30120, a genome-scale metabolic model of Providencia alcalifaciens DSM 30120, version 2.01. It holds 18 reactions and 7 genes.
Reactions are grouped by the subsystem they have in other AGORA2 strains.

reaction | equation | compartment | EC | gene rule | PMID
Hydrolysis of L-alanyl-L-aspartate | L-alanyl-L-aspartate + H2O <=> L-alanine + L-aspartate | cytoplasm | 3.4.11.23 | 520999.6.peg.1036 or 520999.6.peg.1036 or 520999.6.peg.1311 or (520999.6.peg.1322 and 520999.6.peg.2254) or 520999.6.peg.1521 or 520999.6.peg.400 or 520999.6.peg.780 | -
Hydrolysis of L-alanyl-L-glutamine | L-alanyl-L-glutamine + H2O <=> L-alanine + L-glutamine | cytoplasm | 3.4.11.23 | 520999.6.peg.1036 or 520999.6.peg.1036 or 520999.6.peg.1311 or (520999.6.peg.1322 and 520999.6.peg.2254) or 520999.6.peg.1521 or 520999.6.peg.400 or 520999.6.peg.780 | -
Hydrolysis of L-alanyl-L-glutamate | L-alanyl-L-glutamate + H2O <=> L-alanine + L-glutamate | cytoplasm | 3.4.11.23 | 520999.6.peg.1036 or 520999.6.peg.1036 or 520999.6.peg.1311 or (520999.6.peg.1322 and 520999.6.peg.2254) or 520999.6.peg.1521 or 520999.6.peg.400 or 520999.6.peg.780 | -
Hydrolysis of L-alanylglycine | L-alanylglycine + H2O <=> L-alanine + Glycine | cytoplasm | 3.4.11.23 | 520999.6.peg.1036 or 520999.6.peg.1036 or 520999.6.peg.1311 or (520999.6.peg.1322 and 520999.6.peg.2254) or 520999.6.peg.1521 or 520999.6.peg.400 or 520999.6.peg.780 | -
Hydrolysis of L-alanyl-L-histidine | L-alanyl-L-histidine + H2O <=> L-alanine + L-histidine | cytoplasm | 3.4.11.23 | 520999.6.peg.1036 or 520999.6.peg.1036 or 520999.6.peg.1311 or (520999.6.peg.1322 and 520999.6.peg.2254) or 520999.6.peg.1521 or 520999.6.peg.400 or 520999.6.peg.780 | -
Hydrolysis of L-alanyl-L-leucine | L-alanyl-L-leucine + H2O <=> L-alanine + L-leucine | cytoplasm | 3.4.11.23 | 520999.6.peg.1036 or 520999.6.peg.1036 or 520999.6.peg.1311 or (520999.6.peg.1322 and 520999.6.peg.2254) or 520999.6.peg.1521 or 520999.6.peg.400 or 520999.6.peg.780 | -
Hydrolysis of L-alanyl-L-threonine | L-alanyl-L-threonine + H2O <=> L-alanine + L-threonine | cytoplasm | 3.4.11.23 | 520999.6.peg.1036 or 520999.6.peg.1036 or 520999.6.peg.1311 or (520999.6.peg.1322 and 520999.6.peg.2254) or 520999.6.peg.1521 or 520999.6.peg.400 or 520999.6.peg.780 | -
Hydrolysis of L-methionyl-L-alanine | H2O + L-methionyl-L-alanine <=> L-alanine + L-methionine | cytoplasm | 3.4.11.23 | 520999.6.peg.1036 or 520999.6.peg.1036 or 520999.6.peg.1311 or (520999.6.peg.1322 and 520999.6.peg.2254) or 520999.6.peg.1521 or 520999.6.peg.400 or 520999.6.peg.780 | -
Hydrolysis of Glycyl-L-methionine | Glycyl-L-methionine + H2O <=> Glycine + L-methionine | cytoplasm | 3.4.11.23 | 520999.6.peg.1036 or 520999.6.peg.1036 or 520999.6.peg.1311 or (520999.6.peg.1322 and 520999.6.peg.2254) or 520999.6.peg.1521 or 520999.6.peg.400 or 520999.6.peg.780 | -
Hydrolysis of Glycyl-L-asparagine | Glycyl-L-asparagine + H2O <=> L-asparagine + Glycine | cytoplasm | 3.4.11.23 | 520999.6.peg.1036 or 520999.6.peg.1036 or 520999.6.peg.1311 or (520999.6.peg.1322 and 520999.6.peg.2254) or 520999.6.peg.1521 or 520999.6.peg.400 or 520999.6.peg.780 | -
Hydrolysis of Glycyl-L-aspartate | Glycyl-L-aspartate + H2O <=> L-aspartate + Glycine | cytoplasm | 3.4.11.23 | 520999.6.peg.1036 or 520999.6.peg.1036 or 520999.6.peg.1311 or (520999.6.peg.1322 and 520999.6.peg.2254) or 520999.6.peg.1521 or 520999.6.peg.400 or 520999.6.peg.780 | -
Hydrolysis of Glycyl-L-glutamine | Glycyl-L-glutamine + H2O <=> L-glutamine + Glycine | cytoplasm | 3.4.11.23 | 520999.6.peg.1036 or 520999.6.peg.1036 or 520999.6.peg.1311 or (520999.6.peg.1322 and 520999.6.peg.2254) or 520999.6.peg.1521 or 520999.6.peg.400 or 520999.6.peg.780 | -
Hydrolysis of Glycyl-L-glutamate | Glycyl-L-glutamate + H2O <=> L-glutamate + Glycine | cytoplasm | 3.4.11.23 | 520999.6.peg.1036 or 520999.6.peg.1036 or 520999.6.peg.1311 or (520999.6.peg.1322 and 520999.6.peg.2254) or 520999.6.peg.1521 or 520999.6.peg.400 or 520999.6.peg.780 | -
Hydrolysis of Glycylleucine | Glycylleucine + H2O <=> Glycine + L-leucine | cytoplasm | 3.4.11.2 | 520999.6.peg.1036 or 520999.6.peg.1036 or 520999.6.peg.1311 or (520999.6.peg.1322 and 520999.6.peg.2254) or 520999.6.peg.1521 or 520999.6.peg.400 or 520999.6.peg.780 | -
Hydrolysis of Glycylphenylalanine | Glycylphenylalanine + H2O <=> Glycine + L-phenylalanine | cytoplasm | 3.4.11.2 | 520999.6.peg.1036 or 520999.6.peg.1036 or 520999.6.peg.1311 or (520999.6.peg.1322 and 520999.6.peg.2254) or 520999.6.peg.1521 or 520999.6.peg.400 or 520999.6.peg.780 | -
Hydrolysis of Prolylglycine | Glycylproline + H2O <=> Glycine + L-proline | cytoplasm | 3.4.13.18 | 520999.6.peg.1036 or 520999.6.peg.1036 or 520999.6.peg.1311 or (520999.6.peg.1322 and 520999.6.peg.2254) or 520999.6.peg.1521 or 520999.6.peg.400 or 520999.6.peg.780 | -
Hydrolysis of Glycyl-L-tyrosine | Glycyl-L-tyrosine + H2O <=> Glycine + L-tyrosine | cytoplasm | 3.4.11.23 | 520999.6.peg.1036 or 520999.6.peg.1036 or 520999.6.peg.1311 or (520999.6.peg.1322 and 520999.6.peg.2254) or 520999.6.peg.1521 or 520999.6.peg.400 or 520999.6.peg.780 | -
Gly-Cys aminopeptidase | Gly-Cys + H2O => L-cysteine + Glycine | cytoplasm | - | 520999.6.peg.1036 or 520999.6.peg.1036 or 520999.6.peg.1311 or (520999.6.peg.1322 and 520999.6.peg.2254) or 520999.6.peg.1521 or 520999.6.peg.400 or 520999.6.peg.780 | -

Genes: 520999.6.peg.1036, 520999.6.peg.1311, 520999.6.peg.1322, 520999.6.peg.2254, 520999.6.peg.1521, 520999.6.peg.400, 520999.6.peg.780